One subsystem of Achromobacter xylosoxidans GCA_002083165.2 (cristalzucsd/Achromobacter_xylosoxidans), a genome-scale metabolic model of Achromobacter xylosoxidans: 190 reactions and 154 genes (part 1 of 2).
The model file names no subsystems; reactions are grouped by the subsystem or pathway that their identifiers have in BiGG, VMH, KEGG or MetaCyc, so a group may be only a fragment of its pathway.

1. 3,4-Dihydroxy-2-butanone-4-phosphate synthase, EC 4.1.99.12
   D-Ribulose 5-phosphate → H+ + 3,4-dihydroxy-2-butanone 4-phosphate + Formate  (cytoplasm)
   Genes: G_PNL95402__46__1 [PNL95402.1] or G_PNL94608__46__1 [PNL94608.1]

2. Riboflavin synthase, EC 2.5.1.9, 2.5.1.78
   4-(1-D-Ribitylamino)-5-aminouracil + 3,4-dihydroxy-2-butanone 4-phosphate → 6,7-Dimethyl-8-(1-D-ribityl)lumazine + Phosphate + 2 H2O  (cytoplasm)
   Genes: G_PNL97920__46__1 [PNL97920.1] or G_PNL95403__46__1 [PNL95403.1]

3. Riboflavin synthase, EC 2.5.1.9
   2 6,7-Dimethyl-8-(1-D-ribityl)lumazine → 4-(1-D-Ribitylamino)-5-aminouracil + Riboflavin  (cytoplasm)
   Genes: G_PNL97920__46__1 [PNL97920.1]

4. Riboflavin kinase, EC 2.7.1.26
   ATP + Riboflavin → H+ + ADP + FMN  (cytoplasm)
   Genes: G_PNL96701__46__1 [PNL96701.1]

5. FMN adenylyltransferase, EC 2.7.7.2
   H+ + ATP + FMN → Diphosphate + Flavin adenine dinucleotide oxidized  (cytoplasm)
   Genes: G_PNL96701__46__1 [PNL96701.1]

6. FMN reductase, EC 1.5.1.41, 1.5.1.42, 1.5.1.36, 1.5.1.39, 1.5.1.-
   H+ + FMN + Nicotinamide adenine dinucleotide - reduced → Nicotinamide adenine dinucleotide + Reduced FMN  (cytoplasm)
   Genes: G_PNL98397__46__1 [PNL98397.1] or G_PNL94347__46__1 [PNL94347.1]

7. FMN reductase, EC 1.5.1.38, 1.5.1.39, 1.5.1.-
   H+ + FMN + Nicotinamide adenine dinucleotide phosphate - reduced → Nicotinamide adenine dinucleotide phosphate + Reduced FMN  (cytoplasm)
   Genes: G_PNL94347__46__1 [PNL94347.1]

8. Flavin reductase, EC 1.5.1.41, 1.5.1.30
   H+ + Riboflavin + Nicotinamide adenine dinucleotide phosphate - reduced → Nicotinamide adenine dinucleotide phosphate + Reduced riboflavin  (cytoplasm)
   Genes: G_PNL98397__46__1 [PNL98397.1] or G_PNL95528__46__1 [PNL95528.1]

9. Flavin reductase (NAD), EC 1.5.1.41, 1.5.1.36
   H+ + Riboflavin + Nicotinamide adenine dinucleotide - reduced → Nicotinamide adenine dinucleotide + Reduced riboflavin  (cytoplasm)
   Genes: G_PNL98397__46__1 [PNL98397.1]

10. Glutathione oxidoreductase, EC 1.8.1.7
   H+ + Nicotinamide adenine dinucleotide phosphate - reduced + Oxidized glutathione ⇌ 2 Reduced glutathione + Nicotinamide adenine dinucleotide phosphate  (cytoplasm)
   Genes: G_PNL98084__46__1 [PNL98084.1]

11. Formaldehyde glutathione ligase (spontaneous), EC 4.4.1.22
   Reduced glutathione + Formaldehyde ⇌ Hydroxymethylglutathione  (cytoplasm)
   Genes: none (spontaneous)

12. Formaldehyde dehydrogenase, EC 1.1.1.284
   Nicotinamide adenine dinucleotide + Hydroxymethylglutathione ⇌ H+ + S-Formylglutathione + Nicotinamide adenine dinucleotide - reduced  (cytoplasm)
   Genes: G_PNL94385__46__1 [PNL94385.1]

13. S-Formylglutathione hydralase, EC 3.1.2.12
   H2O + S-Formylglutathione → H+ + Reduced glutathione + Formate  (cytoplasm)
   Genes: G_PNL94444__46__1 [PNL94444.1] or G_PNL94444__46__1 [PNL94444.1]

14. NAD diphosphatase, EC 3.6.1.22, 3.6.1.9
   Nicotinamide adenine dinucleotide + H2O → 2 H+ + NMN + AMP  (cytoplasm)
   Genes: G_PNL98896__46__1 [PNL98896.1]

15. Nicotinamide-nucleotide amidase, EC 3.5.1.42
   H2O + NMN → Ammonium + Nicotinate D-ribonucleotide  (cytoplasm)
   Genes: G_PNL96364__46__1 [PNL96364.1] or G_PNL95407__46__1 [PNL95407.1]

16. Hydroxymethylpyrimidine kinase (ATP), EC 2.7.1.49
   ATP + 4-Amino-5-hydroxymethyl-2-methylpyrimidine → H+ + 4-Amino-2-methyl-5-phosphomethylpyrimidine + ADP  (cytoplasm)
   Genes: G_PNL94182__46__1 [PNL94182.1] or G_PNL94088__46__1 [PNL94088.1]

17. Phosphomethylpyrimidine kinase, EC 2.7.4.7
   4-Amino-2-methyl-5-phosphomethylpyrimidine + ATP → ADP + 2-Methyl-4-amino-5-hydroxymethylpyrimidine diphosphate  (cytoplasm)
   Genes: G_PNL94182__46__1 [PNL94182.1] or G_PNL94088__46__1 [PNL94088.1]

18. Thiamine-phosphate diphosphorylase, EC 2.5.1.3
   H+ + 2-Methyl-4-amino-5-hydroxymethylpyrimidine diphosphate + 4-Methyl-5-(2-phosphoethyl)-thiazole → Diphosphate + Thiamin monophosphate  (cytoplasm)
   Genes: G_PNL94089__46__1 [PNL94089.1]

19. Thiamine-phosphate kinase, EC 2.7.4.16
   ATP + Thiamin monophosphate → Thiamine diphosphate + ADP  (cytoplasm)
   Genes: G_PNL95405__46__1 [PNL95405.1]

20. 2-Methyl-4-amino-5-hydroxymethylpyrimidine diphosphatase
   H2O + 2-Methyl-4-amino-5-hydroxymethylpyrimidine diphosphate → H+ + 4-Amino-2-methyl-5-phosphomethylpyrimidine + Phosphate  (cytoplasm)
   Genes: G_PNL97976__46__1 [PNL97976.1]

21. NAD kinase, EC 2.7.1.23
   Nicotinamide adenine dinucleotide + ATP → H+ + ADP + Nicotinamide adenine dinucleotide phosphate  (cytoplasm)
   Genes: G_PNL99085__46__1 [PNL99085.1]

22. Isochorismate synthase, EC 5.4.4.2
   Chorismate → Isochorismate  (cytoplasm)
   Genes: G_PNL99276__46__1 [PNL99276.1]

23. Isochorismatase, EC 3.3.2.1
   Isochorismate + H2O → Pyruvate + 2,3-Dihydro-2,3-dihydroxybenzoate  (cytoplasm)
   Genes: G_PNL94094__46__1 [PNL94094.1] or G_PNL99244__46__1 [PNL99244.1] or G_PNL96587__46__1 [PNL96587.1]

24. 1-deoxy-D-xylulose 5-phosphate synthase, EC 2.2.1.7
   H+ + Glyceraldehyde 3-phosphate + Pyruvate → 1-deoxy-D-xylulose 5-phosphate + CO2  (cytoplasm)
   Genes: G_PNL98618__46__1 [PNL98618.1]

25. 1-deoxy-D-xylulose reductoisomerase, EC 1.1.1.267
   H+ + 1-deoxy-D-xylulose 5-phosphate + Nicotinamide adenine dinucleotide phosphate - reduced → 2-C-methyl-D-erythritol 4-phosphate + Nicotinamide adenine dinucleotide phosphate  (cytoplasm)
   Genes: G_PNL97781__46__1 [PNL97781.1]

26. 2-C-methyl-D-erythritol 4-phosphate cytidylyltransferase, EC 2.7.7.60
   H+ + CTP + 2-C-methyl-D-erythritol 4-phosphate → 4-(cytidine 5'-diphospho)-2-C-methyl-D-erythritol + Diphosphate  (cytoplasm)
   Genes: G_PNL98906__46__1 [PNL98906.1]

27. 4-(cytidine 5'-diphospho)-2-C-methyl-D-erythritol kinase, EC 2.7.1.148
   4-(cytidine 5'-diphospho)-2-C-methyl-D-erythritol + ATP → H+ + 2-phospho-4-(cytidine 5'-diphospho)-2-C-methyl-D-erythritol + ADP  (cytoplasm)
   Genes: G_PNL95377__46__1 [PNL95377.1]

28. 2-C-methyl-D-erythritol 2,4-cyclodiphosphate synthase, EC 4.6.1.12
   2-phospho-4-(cytidine 5'-diphospho)-2-C-methyl-D-erythritol → 2-C-methyl-D-erythritol 2,4-cyclodiphosphate + CMP  (cytoplasm)
   Genes: G_PNL98905__46__1 [PNL98905.1]

29. 2C-methyl-D-erythritol 2,4 cyclodiphosphate dehydratase
   2 Flavodoxin reduced + H+ + 2-C-methyl-D-erythritol 2,4-cyclodiphosphate → H2O + 2 Flavodoxin semi oxidized + 1-hydroxy-2-methyl-2-(E)-butenyl 4-diphosphate  (cytoplasm)
   Genes: G_PNL98379__46__1 [PNL98379.1]

30. 1-hydroxy-2-methyl-2-(E)-butenyl 4-diphosphate reductase (dmpp), EC 1.17.1.2
   H+ + 1-hydroxy-2-methyl-2-(E)-butenyl 4-diphosphate + Nicotinamide adenine dinucleotide - reduced → Nicotinamide adenine dinucleotide + H2O + Dimethylallyl diphosphate  (cytoplasm)
   Genes: G_PNL98660__46__1 [PNL98660.1]

31. Dimethylallyltranstransferase, EC 2.5.1.1
   Isopentenyl diphosphate + Dimethylallyl diphosphate → Geranyl diphosphate + Diphosphate  (cytoplasm)
   Genes: G_PNL98619__46__1 [PNL98619.1] or G_PNL95017__46__1 [PNL95017.1]

32. Geranyltranstransferase, EC 2.5.1.10
   Geranyl diphosphate + Isopentenyl diphosphate → Diphosphate + Farnesyl diphosphate  (cytoplasm)
   Genes: G_PNL98619__46__1 [PNL98619.1]

33. Undecaprenyl diphosphate synthase, EC 2.5.1.31
   Farnesyl diphosphate + 8 Isopentenyl diphosphate → 8 Diphosphate + Undecaprenyl diphosphate  (cytoplasm)
   Genes: G_PNL97783__46__1 [PNL97783.1]

34. Heme O synthase, EC 2.5.1.-
   Farnesyl diphosphate + H2O + Protoheme → Diphosphate + Heme O  (cytoplasm)
   Genes: G_PNL99478__46__1 [PNL99478.1]

35. Octaprenyl pyrophosphate synthase, EC 2.5.1.90
   Farnesyl diphosphate + 5 Isopentenyl diphosphate → All-trans-Octaprenyl diphosphate + 5 Diphosphate  (cytoplasm)
   Genes: G_PNL95017__46__1 [PNL95017.1]

36. Hydroxybenzoate octaprenyltransferase, EC 2.5.1.39
   4-Hydroxybenzoate + All-trans-Octaprenyl diphosphate → Diphosphate + 3-Octaprenyl-4-hydroxybenzoate  (cytoplasm)
   Genes: G_PNL94794__46__1 [PNL94794.1]

37. Octaprenyl-hydroxybenzoate decarboxylase, EC 4.1.1.98
   H+ + 3-Octaprenyl-4-hydroxybenzoate → 2-Octaprenylphenol + CO2  (cytoplasm)
   Genes: G_PNL95732__46__1 [PNL95732.1]

38. 2-Octaprenylphenol hydroxylase (anaerobic)
   Nicotinamide adenine dinucleotide + 2 ATP + 2-Octaprenylphenol + 3 H2O → 3 H+ + 2 ADP + 2 Phosphate + 2-Octaprenyl-6-hydroxyphenol + Nicotinamide adenine dinucleotide - reduced  (cytoplasm)

39. 2-octaprenyl-6-hydroxyphenol methylase, EC 2.1.1.222
   S-Adenosyl-L-methionine + 2-Octaprenyl-6-hydroxyphenol → H+ + S-Adenosyl-L-homocysteine + 2-Octaprenyl-6-methoxyphenol  (cytoplasm)
   Genes: G_PNL98716__46__1 [PNL98716.1]

40. 2-octaprenyl-6-methoxyphenol hydroxylase (NADPH)
   H+ + O2 + 2-Octaprenyl-6-methoxyphenol + Nicotinamide adenine dinucleotide phosphate - reduced → Nicotinamide adenine dinucleotide phosphate + H2O + 2-Octaprenyl-6-methoxy-1,4-benzoquinol  (cytoplasm)
   Genes: G_PNL99227__46__1 [PNL99227.1]

41. 2-Octaprenyl-6-methoxy-benzoquinol methylase, EC 2.1.1.201
   S-Adenosyl-L-methionine + 2-Octaprenyl-6-methoxy-1,4-benzoquinol → H+ + S-Adenosyl-L-homocysteine + 2-Octaprenyl-3-methyl-6-methoxy- 1,4-benzoquinol  (cytoplasm)
   Genes: G_PNL94190__46__1 [PNL94190.1]

42. 2-Octaprenyl-3-methyl-6-methoxy-1,4-benzoquinol hydroxylase (NADPHl)
   H+ + O2 + Nicotinamide adenine dinucleotide phosphate - reduced + 2-Octaprenyl-3-methyl-6-methoxy- 1,4-benzoquinol → Nicotinamide adenine dinucleotide phosphate + 2-Octaprenyl-3-methyl-5-hydroxy-6-methoxy-1,4-benzoquinol + H2O  (cytoplasm)
   Genes: G_PNL99466__46__1 [PNL99466.1]

43. 3-Dimethylubiquinonol 3-methyltransferase, EC 2.1.1.64
   S-Adenosyl-L-methionine + 2-Octaprenyl-3-methyl-5-hydroxy-6-methoxy-1,4-benzoquinol → H+ + Ubiquinol-8 + S-Adenosyl-L-homocysteine  (cytoplasm)
   Genes: G_PNL98716__46__1 [PNL98716.1]

44. 2-Octaprenylphenol hydroxylase (NADPH)
   H+ + O2 + 2-Octaprenylphenol + Nicotinamide adenine dinucleotide phosphate - reduced → Nicotinamide adenine dinucleotide phosphate + H2O + 2-Octaprenyl-6-hydroxyphenol  (cytoplasm)
   Genes: G_PNL99466__46__1 [PNL99466.1]

45. 1-hydroxy-2-methyl-2-(E)-butenyl 4-diphosphate reductase (ipdp), EC 1.17.1.2
   H+ + 1-hydroxy-2-methyl-2-(E)-butenyl 4-diphosphate + Nicotinamide adenine dinucleotide - reduced → Nicotinamide adenine dinucleotide + H2O + Isopentenyl diphosphate  (cytoplasm)
   Genes: G_PNL98660__46__1 [PNL98660.1]

46. Thiazole phosphate synthesis
   IscS with bound sulfur + H+ + 1-deoxy-D-xylulose 5-phosphate + ATP + Dehydroglycine + Nicotinamide adenine dinucleotide phosphate - reduced → Diphosphate + Nicotinamide adenine dinucleotide phosphate + 2 H2O + 4-Methyl-5-(2-phosphoethyl)-thiazole + AMP + IscS sulfur acceptor protein + CO2  (cytoplasm)
   Genes: G_PNL96768__46__1 [PNL96768.1] and G_PNL95006__46__1 [PNL95006.1]

47. ISC Cysteine desulfuration
   L-Cysteine + IscS sulfur acceptor protein → IscS with bound sulfur + L-Alanine  (cytoplasm)
   Genes: G_PNL96768__46__1 [PNL96768.1]

48. Alanine transaminase
   Pyridoxal 5'-phosphate + L-Alanine → Pyridoxamine 5'-phosphate + Pyruvate  (cytoplasm)
   Genes: G_PNL94648__46__1 [PNL94648.1] or G_PNL98815__46__1 [PNL98815.1] or G_PNL94015__46__1 [PNL94015.1]

49. Hypothetical enyme, EC 3.1.3.74
   Pyridoxamine 5'-phosphate + H2O → Pyridoxamine + Phosphate  (cytoplasm)
   Genes: G_PNL94935__46__1 [PNL94935.1]

50. Pyridoxamine kinase, EC 2.7.1.35
   Pyridoxamine + ATP → H+ + ADP + Pyridoxamine 5'-phosphate  (cytoplasm)
   Genes: G_PNL96473__46__1 [PNL96473.1]

51. Pyridoxamine 5'-phosphate oxidase, EC 1.4.3.5
   O2 + Pyridoxamine 5'-phosphate + H2O → Pyridoxal 5'-phosphate + Ammonium + Hydrogen peroxide  (cytoplasm)
   Genes: G_PNL99291__46__1 [PNL99291.1]

52. D-alanine transaminase
   Pyridoxal 5'-phosphate + D-Alanine → Pyridoxamine 5'-phosphate + Pyruvate  (cytoplasm)
   Genes: G_PNL94015__46__1 [PNL94015.1] or G_PNL94648__46__1 [PNL94648.1] or G_PNL98815__46__1 [PNL98815.1]

53. Pyridoxal 5-phosphate phosphatase, EC 3.1.3.74
   Pyridoxal 5'-phosphate + H2O → Phosphate + Pyridoxal  (cytoplasm)
   Genes: G_PNL94935__46__1 [PNL94935.1]

54. Pyridoxal kinase, EC 2.7.1.35
   ATP + Pyridoxal → Pyridoxal 5'-phosphate + H+ + ADP  (cytoplasm)
   Genes: G_PNL96473__46__1 [PNL96473.1]

55. 8-amino-7-oxononanoate synthase, EC 2.3.1.47
   Pimeloyl-[acyl-carrier protein] + L-Alanine → 8-Amino-7-oxononanoate + CO2 + Acyl carrier protein  (cytoplasm)
   Genes: G_PNL99587__46__1 [PNL99587.1]

56. Adenosylmethionine-8-amino-7-oxononanoate transaminase, EC 2.6.1.62
   S-Adenosyl-L-methionine + 8-Amino-7-oxononanoate ⇌ 7,8-Diaminononanoate + S-Adenosyl-4-methylthio-2-oxobutanoate  (cytoplasm)
   Genes: G_PNL96052__46__1 [PNL96052.1]

57. Dethiobiotin synthase, EC 6.3.3.3
   ATP + 7,8-Diaminononanoate + CO2 → 3 H+ + ADP + Phosphate + Dethiobiotin  (cytoplasm)

58. Biotin synthase
   S-Adenosyl-L-methionine + [2Fe-2S] iron-sulfur cluster + Dethiobiotin → H+ + L-Methionine + 5'-Deoxyadenosine + [2Fe-1S] desulfurated iron-sulfur cluster + Biotin  (cytoplasm)
   Genes: G_PNL95700__46__1 [PNL95700.1]

59. ISC [2Fe-2S] regeneration
   IscS with bound sulfur + [2Fe-1S] desulfurated iron-sulfur cluster + IscU scaffold protein → IscU with bound [2Fe-2S] cluster + 4 H+ + IscS sulfur acceptor protein  (cytoplasm)
   Genes: G_PNL96768__46__1 [PNL96768.1] and G_PNL96769__46__1 [PNL96769.1]

60. ISC [2Fe-2S] Synthesis II
   IscU with bound [2Fe-2S] cluster + 2 IscS with bound sulfur + Flavin adenine dinucleotide reduced + 2 Fe2+ → 6 H+ + IscU with two bound [2Fe-2S] clusters + 2 IscS sulfur acceptor protein + Flavin adenine dinucleotide oxidized  (cytoplasm)
   Genes: G_PNL96768__46__1 [PNL96768.1] and G_PNL96769__46__1 [PNL96769.1]

61. ISC [4Fe-4S] Reduction
   2 H+ + Flavin adenine dinucleotide reduced + IscU with two bound [2Fe-2S] clusters → IscU with bound [4Fe-4S] cluster + Flavin adenine dinucleotide oxidized  (cytoplasm)
   Genes: G_PNL96769__46__1 [PNL96769.1]

62. ISC [4Fe-4S] Transfer
   4 H+ + IscU with bound [4Fe-4S] cluster → IscU scaffold protein + [4Fe-4S] iron-sulfur cluster  (cytoplasm)
   Genes: G_PNL96770__46__1 [PNL96770.1] and G_PNL96769__46__1 [PNL96769.1]

63. Lipoate synthase
   Octanoate (protein bound) + H+ + Nicotinamide adenine dinucleotide + 2 S-Adenosyl-L-methionine + [4Fe-4S] iron-sulfur cluster → 2 L-Methionine + 2 5'-Deoxyadenosine + 2 Fe2+ + Lipoate (protein bound) + [2Fe-2S] iron-sulfur cluster + Nicotinamide adenine dinucleotide - reduced  (cytoplasm)
   Genes: G_PNL94848__46__1 [PNL94848.1]

64. 5'-deoxyadenosine nuclosidase
   5'-Deoxyadenosine + H2O → 5'-deoxyribose + Adenine  (cytoplasm)

65. Ferrochelatase, EC 4.99.1.1
   Protoporphyrin + Fe2+ → 2 H+ + Protoheme  (cytoplasm)
   Genes: G_PNL99083__46__1 [PNL99083.1]

66. Iron-sulfur cluster repair
   Fe2+ + [3Fe-4S] damaged iron-sulfur cluster → [4Fe-4S] iron-sulfur cluster  (cytoplasm)

67. Iron-sulfur cluster damage (peroxide, spontaneous)
   2 H+ + Hydrogen peroxide + 2 [4Fe-4S] iron-sulfur cluster → 2 Iron (Fe3+) + 2 H2O + 2 [3Fe-4S] damaged iron-sulfur cluster  (cytoplasm)
   Genes: none (spontaneous)

68. Fe(III) reduction
   Flavin adenine dinucleotide reduced + 2 Iron (Fe3+) → 2 H+ + 2 Fe2+ + Flavin adenine dinucleotide oxidized  (cytoplasm)
   Genes: G_PNL98397__46__1 [PNL98397.1]

69. ISC [2Fe-2S] Synthesis
   2 IscS with bound sulfur + Flavin adenine dinucleotide reduced + 2 Fe2+ + IscU scaffold protein → IscU with bound [2Fe-2S] cluster + 6 H+ + 2 IscS sulfur acceptor protein + Flavin adenine dinucleotide oxidized  (cytoplasm)
   Genes: G_PNL96768__46__1 [PNL96768.1] and G_PNL96769__46__1 [PNL96769.1]

70. ISC [2Fe-2S] Transfer
   IscU with bound [2Fe-2S] cluster + 4 H+ → [2Fe-2S] iron-sulfur cluster + IscU scaffold protein  (cytoplasm)
   Genes: G_PNL96770__46__1 [PNL96770.1] and G_PNL96769__46__1 [PNL96769.1]

71. Sirohydrochlorin ferrochelatase, EC 4.99.1.4
   Fe2+ + Sirohydrochlorin → 3 H+ + Siroheme  (cytoplasm)
   Genes: G_PNL95726__46__1 [PNL95726.1]

72. Iron-sulfur cluster damage (nitrous oxide, spontaneous)
   2 H+ + 2 Nitric oxide + 2 [4Fe-4S] iron-sulfur cluster → Nitrous oxide + 2 Iron (Fe3+) + H2O + 2 [3Fe-4S] damaged iron-sulfur cluster  (cytoplasm)
   Genes: none (spontaneous)

73. SUF [2Fe-2S] regeneration
   SufSE with bound sulfur + ATP + H2O + [2Fe-1S] desulfurated iron-sulfur cluster + SufBCD scaffold complex → 5 H+ + SufBCD with bound [2Fe-2S] cluster + ADP + Phosphate + SufSE sulfur acceptor complex  (cytoplasm)
   Genes: G_PNL95629__46__1 [PNL95629.1]

74. SUF [2Fe-2S] Transfer
   4 H+ + SufBCD with bound [2Fe-2S] cluster → SufBCD scaffold complex + [2Fe-2S] iron-sulfur cluster  (cytoplasm)
   Genes: G_PNL96770__46__1 [PNL96770.1]

75. SUF Cysteine desulfuration
   L-Cysteine + SufSE sulfur acceptor complex → SufSE with bound sulfur + L-Alanine  (cytoplasm)
   Genes: G_PNL98603__46__1 [PNL98603.1]

76. MoaD sulfuration (nadh, assumed)
   IscS with bound sulfur + MoaD Protein with bound AMP + Nicotinamide adenine dinucleotide - reduced → Nicotinamide adenine dinucleotide + MoaD Protein with thiocarboxylate + AMP + IscS sulfur acceptor protein  (cytoplasm)
   Genes: G_PNL95694__46__1 [PNL95694.1] and G_PNL96768__46__1 [PNL96768.1]

77. Molybdopterin synthase
   Cyclic pyranopterin monophosphate + Copper + 2 MoaD Protein with thiocarboxylate → 5 H+ + Molybdopterin + 2 MoaD Protein with carboxylate  (cytoplasm)
   Genes: G_PNL99281__46__1 [PNL99281.1]

78. Molybdopterin synthase sulfurylase
   H+ + ATP + MoaD Protein with carboxylate → MoaD Protein with bound AMP + Diphosphate  (cytoplasm)
   Genes: G_PNL95006__46__1 [PNL95006.1]

79. Molybdopterin adenylyltransferase, EC 2.7.7.75
   H+ + Molybdopterin + ATP → Adenylated molybdopterin + Diphosphate  (cytoplasm)
   Genes: G_PNL99578__46__1 [PNL99578.1]

80. Molybdenum cofactor synthase
   2 H+ + Adenylated molybdopterin + Molybdate → Copper + H2O + AMP + Molybdenum cofactor  (cytoplasm)
   Genes: G_PNL95691__46__1 [PNL95691.1]

81. Bis-molybdenum cofactor synthase
   Adenylated molybdopterin + Molybdenum cofactor → Bis-molybdenum cofactor + Copper + AMP  (cytoplasm)
   Genes: G_PNL95691__46__1 [PNL95691.1]

82. Bis-molybdopterin guanine dinucleotide synthase (single GDP)
   H+ + Bis-molybdenum cofactor + GTP → Bis-molybdopterin mono-guanine dinucleotide + Diphosphate  (cytoplasm)
   Genes: (G_PNL97257__46__1 [PNL97257.1] and G_PNL95690__46__1 [PNL95690.1]) or G_PNL95690__46__1 [PNL95690.1]

83. Bis-molybdopterin guanine dinucleotide synthase
   H+ + Bis-molybdopterin mono-guanine dinucleotide + GTP → Bis-molybdopterin guanine dinucleotide + Diphosphate  (cytoplasm)
   Genes: (G_PNL97257__46__1 [PNL97257.1] and G_PNL95690__46__1 [PNL95690.1]) or G_PNL95690__46__1 [PNL95690.1]

84. Molybdopterin guanine dinucleotide synthase
   H+ + GTP + Molybdenum cofactor → Molybdopterin guanine dinucleotide + Diphosphate  (cytoplasm)
   Genes: (G_PNL97257__46__1 [PNL97257.1] and G_PNL95690__46__1 [PNL95690.1]) or G_PNL95690__46__1 [PNL95690.1]

85. Molybdopterin cytidine dinucleotide synthase
   H+ + CTP + Molybdenum cofactor → Diphosphate + Molybdopterin cytosine dinucleotide  (cytoplasm)

86. Tungsten pterin cofactor synthase
   2 H+ + Adenylated molybdopterin + Tungstate → Tungsten binding cofactor + Copper + H2O + AMP  (cytoplasm)
   Genes: G_PNL95691__46__1 [PNL95691.1]

87. Tungsten bispterin cofactor synthase
   Tungsten binding cofactor + Adenylated molybdopterin → Tungsten bispterin cofactor + Copper + AMP  (cytoplasm)
   Genes: G_PNL95691__46__1 [PNL95691.1]

88. Tungsten bispterin guanine dinucleotide synthase (single GDP)
   H+ + Tungsten bispterin cofactor + GTP → Diphosphate + Tungsten bispterin cofactor mono-guanine dinucleotide  (cytoplasm)
   Genes: (G_PNL97257__46__1 [PNL97257.1] and G_PNL95690__46__1 [PNL95690.1]) or G_PNL95690__46__1 [PNL95690.1]

89. Tungsten bispterin guanine dinucleotide synthase
   H+ + Tungsten bispterin cofactor mono-guanine dinucleotide + GTP → Tungsten bispterin cofactor guanine dinucleotide + Diphosphate  (cytoplasm)
   Genes: (G_PNL97257__46__1 [PNL97257.1] and G_PNL95690__46__1 [PNL95690.1]) or G_PNL95690__46__1 [PNL95690.1]

90. Pyridoxine 5'-phosphate synthase
   Nicotinamide adenine dinucleotide + O-Phospho-4-hydroxy-L-threonine + 1-deoxy-D-xylulose 5-phosphate → H+ + Phosphate + Pyridoxine 5'-phosphate + 2 H2O + Nicotinamide adenine dinucleotide - reduced + CO2  (cytoplasm)
   Genes: G_PNL98608__46__1 [PNL98608.1] and G_PNL96038__46__1 [PNL96038.1]

91. Pyridoxine 5-phosphate phosphatase, EC 3.1.3.74
   Pyridoxine 5'-phosphate + H2O → Pyridoxine + Phosphate  (cytoplasm)
   Genes: G_PNL94935__46__1 [PNL94935.1]

92. Pyridoxine kinase, EC 2.7.1.35
   Pyridoxine + ATP → H+ + ADP + Pyridoxine 5'-phosphate  (cytoplasm)
   Genes: G_PNL96473__46__1 [PNL96473.1]

93. Pyridoxine 5'-phosphate oxidase (anaerboic
   Nicotinamide adenine dinucleotide + Pyridoxine 5'-phosphate → Pyridoxal 5'-phosphate + H+ + Nicotinamide adenine dinucleotide - reduced  (cytoplasm)

Subsystem: Cofactor and Prosthetic Group Biosynthesis